One subsystem of EMBL GEMs Nitrospira cf moscoviensis SBR1015, a genome-scale metabolic model of Nitrospira cf moscoviensis SBR1015: 11 reactions and 9 genes.
The model file names no subsystems; reactions are grouped by the subsystem or pathway that their identifiers have in BiGG, VMH, KEGG or MetaCyc, so a group may be only a fragment of its pathway.

- Glycolaldehyde + H2O + NAD+ => Glycolate + 2 H+ + NADH in the cytosol. Glycolaldehyde dehydrogenase (EC 1.2.1.21), encoded by WP_087475001.1.
- ATP + 2 Amino 4 hydroxy 6 hydroxymethyl 7 8 dihydropteridine => AMP + H+ + 2 Amino 4 hydroxy 6 hydroxymethyl 7 8 dihydropteridine diphosphate in the cytosol. 2-amino-4-hydroxy-6-hydroxymethyldihydropteridine diphosphokinase, encoded by WP_087474313.1.
- 4-Aminobenzoate + 2 Amino 4 hydroxy 6 hydroxymethyl 7 8 dihydropteridine diphosphate => Dihydropteroate + Diphosphate in the cytosol. Dihydropteroate synthase (EC 2.5.1.15), no gene assigned.
- 5-Formyltetrahydrofolate + H+ => H2O + 5,10-Methenyltetrahydrofolate in the cytosol. Aminomethyltransferase (EC 2.1.2.10), encoded by WP_087476521.1.
- H2O + 5,10-Methenyltetrahydrofolate <=> 10-Formyltetrahydrofolate + H+ in the cytosol. Methenyltetrahydrofolate cyclohydrolase (EC 3.5.4.9), encoded by WP_087475112.1 or WP_087475535.1.
- 10-Formyltetrahydrofolate + H2O => Formate + H+ + 5,6,7,8-Tetrahydrofolate in the cytosol. Formyltetrahydrofolate deformylase (EC 3.5.1.10), encoded by WP_087473888.1.
- ATP + Formate + 5,6,7,8-Tetrahydrofolate => 10-Formyltetrahydrofolate + ADP + Phosphate in the cytosol. Formate-tetrahydrofolate ligase (EC 6.3.4.3), encoded by WP_087475535.1.
- Glycine + NAD+ + 5,6,7,8-Tetrahydrofolate => CO2 + 5,10-Methylenetetrahydrofolate + NADH + Ammonium in the cytosol. Glycine Cleavage System (EC 2.1.2.10), encoded by WP_087474437.1.
- 5,10-Methylenetetrahydrofolate + NADP+ <=> 5,10-Methenyltetrahydrofolate + NADPH in the cytosol. Methylenetetrahydrofolate dehydrogenase (NADP) (EC 1.5.1.5), encoded by WP_087475112.1.
- H2O + 5,10-Methenyltetrahydrofolate => 5-Formyltetrahydrofolate + H+ in the cytosol. Tetrahydrofolate aminomethyltransferase (EC 2.1.2.10), encoded by WP_087473156.1.
- 2 H+ + 5,10-Methylenetetrahydrofolate + NADPH => 5-Methyltetrahydrofolate + NADP+ in the cytosol. 5 10 methylenetetrahydrofolatereductase  NADPH (EC 1.5.1.20), encoded by WP_087475113.1.

Genes: WP_087476521.1, WP_087473888.1, WP_087475535.1, WP_087475001.1, WP_087474437.1, WP_087474313.1, WP_087475112.1, WP_087475113.1, WP_087473156.1

Subsystem: Folate Metabolism